# Cardiolipin Biosynthesis CL(a-13:0/19:0/i-20:0/a-25:0) (SMP0710059)

Organism: Rattus norvegicus
Category: Metabolite Pathway / Metabolic
Propagated by homology from SMP0245410

## Summary
Cardiolipin (CL) is an important component of the inner mitochondrial membrane where it constitutes about 20% of the total lipid composition. It is essential for the optimal function of numerous enzymes that are involved in mitochondrial energy metabolism (Wikipedia). Cardiolipin biosynthesis occurs mainly in the mitochondria, but there also exists an alternative synthesis route for CDP-diacylglycerol that takes place in the endoplasmic reticulum. This second route may supplement this pathway. All membrane-localized enzymes are coloured dark green in the image. First, dihydroxyacetone phosphate (or glycerone phosphate) from glycolysis is used by the cytosolic enzyme glycerol-3-phosphate dehydrogenase [NAD(+)] to synthesize sn-glycerol 3-phosphate. Second, the mitochondrial outer membrane enzyme glycerol-3-phosphate acyltransferase esterifies an acyl-group to the sn-1 position of sn-glycerol 3-phosphate to form 1-acyl-sn-glycerol 3-phosphate (lysophosphatidic acid or LPA). Third, the enzyme 1-acyl-sn-glycerol-3-phosphate acyltransferase converts LPA into phosphatidic acid (PA or 1,2-diacyl-sn-glycerol 3-phosphate) by esterifying an acyl-group to the sn-2 position of the glycerol backbone. PA is then transferred to the inner mitochondrial membrane to continue cardiolipin synthesis. Fourth, magnesium-dependent phosphatidate cytidylyltransferase catalyzes the conversion of PA into CDP-diacylglycerol. Fifth, CDP-diacylglycerol--glycerol-3-phosphate 3-phosphatidyltransferase synthesizes phosphatidylglycerophosphate (PGP). Sixth, phosphatidylglycerophosphatase and protein-tyrosine phosphatase dephosphorylates PGP to form phosphatidylglycerol (PG). Last, cardiolipin synthase catalyzes the synthesis of cardiolipin by transferring a phosphatidyl group from a second CDP-diacylglycerol to PG. It requires a divalent metal cation cofactor.

## References
PMID 15057822, PMID 22673903, PMID 15489334, PMID 15632090